One subsystem of Generic genome-scale metabolic model of Homo sapiens (vttresearch/Comp2GPR), a genome-scale metabolic model of Homo sapiens: 14 reactions and 19 genes.
The model file names no subsystems; reactions are grouped by the subsystem or pathway that their identifiers have in BiGG, VMH, KEGG or MetaCyc, so a group may be only a fragment of its pathway.

1. L-asparagine amidohydrolase, EC 3.4.19.5
   asparagine + H2O => aspartate + H+ + NH3  (mitochondria)
   Genes: ASRGL1 or ASPG
   Rhea 21016; KEGG R00485; MetaNetX MNXR192440

2. L-Aspartate:2-oxoglutarate aminotransferase, EC 2.6.1.1
   AKG + aspartate <=> glutamate + OAA  (mitochondria)
   Genes: GOT2
   Evidence: PMID 3207426, 7499788, 7719646
   Rhea 21824; KEGG R00355; MetaNetX MNXR192556

3. L-Alanine:2-oxoglutarate aminotransferase, EC 2.6.1.2
   AKG + alanine <=> glutamate + pyruvate  (mitochondria)
   Genes: GPT2
   Evidence: PMID 15663181, 2088925, 454616
   Rhea 19456, 19453; KEGG R00258; MetaNetX MNXR95698

4. acetyl-CoA:L-aspartate N-acetyltransferase, EC 2.3.1.17
   acetyl-CoA + aspartate => CoA + H+ + N-acetyl-L-aspartate  (mitochondria)
   Genes: ASPNAT
   Rhea 14165; KEGG R00487; MetaNetX MNXR189094

5. 2-oxoglutaramate amidohydrolase, EC 3.5.1.3
   2-oxoglutaramate + H2O => AKG + H+ + NH3  (cytosol)
   Genes: NIT2
   Evidence: PMID 3003502, 319948, 4436326, 5114531, 894284
   Rhea 32963; KEGG R00269; MetaNetX MNXR105306

6. L-Aspartate:2-oxoglutarate aminotransferase, EC 2.6.1.1
   AKG + aspartate <=> glutamate + OAA  (cytosol)
   Genes: GOT1 or GOT1L1
   Evidence: PMID 3207426, 7499788, 7719646
   Rhea 21824; KEGG R00355; MetaNetX MNXR192556

7. L-Alanine:2-oxoglutarate aminotransferase, EC 2.6.1.2
   AKG + alanine <=> glutamate + pyruvate  (cytosol)
   Genes: GPT
   Evidence: PMID 15663181, 2088925, 454616
   Rhea 19456, 19453; KEGG R00258; MetaNetX MNXR95698

8. 2-oxoglutaramate amidohydrolase, EC 3.5.1.3
   2-oxoglutaramate + H2O => AKG + H+ + NH3  (mitochondria)
   Genes: NIT2
   Evidence: PMID 3003502, 319948, 4436326, 5114531, 894284
   Rhea 32963; KEGG R00269; MetaNetX MNXR105306

9. D-Aspartate:oxygen oxidoreductase (deaminating), EC 1.4.3.1
   D-aspartate + FAD + H2O => FADH2 + H+ + NH3 + OAA  (peroxisome)
   Genes: DDO
   Rhea 12513, 12512; KEGG R00359; MetaNetX MNXR97153

10. alanine racemase
   D-alanine <=> alanine  (cytosol)
   Rhea 20249; KEGG R00401; MetaNetX MNXR95693

11. gamma-glutamyltransferase (alanine), EC 2.3.2.2
   alanine + GSH <=> cys-gly + gamma-L-glutamyl-L-alanine  (cytosol)
   Genes: GGT5 or GGT1 or GGTLC2 or GGT7 or GGT6 or GGTLC3
   Evidence: PMID 7892271, 7892271, 7892271, 7892271, 7892271, 7892271, 7892271, 7892271, 7892271, 7892271
   MetaNetX MNXR103513

12. N-Acetyl-L-aspartate amidohydrolase, EC 3.5.1.15
   H2O + N-acetyl-L-aspartate => acetate + aspartate  (cytosol)
   Genes: ASPA or ACY3
   Rhea 59408; KEGG R00488; MetaNetX MNXR106555

13. L-aspartate:L-glutamine amido-ligase (AMP-forming), EC 6.3.5.4
   aspartate + ATP + glutamine + H2O => AMP + asparagine + glutamate + H+ + PPi  (cytosol)
   Genes: ASNS
   Evidence: PMID 4216348
   Rhea 12228; KEGG R00578; MetaNetX MNXR153021

14. L-asparagine amidohydrolase, EC 3.5.1.1, 3.5.1.38
   asparagine + H2O => aspartate + H+ + NH3  (cytosol)
   Genes: ASRGL1 or ASPG
   Evidence: PMID 4311065, 4894450
   Rhea 21016; KEGG R00485; MetaNetX MNXR192440

Subsystem: Alanine and Aspartate Metabolism